Lactobacillus selangorensis strain ATCC BAA-66 (Tjmoutinho/Lactobacillus): Reactions with no subsystem (part 1 of 2)
Organism: Lactobacillus selangorensis
244 reactions and 179 genes.

1. N-Acyl-L-aspartate amidohydrolase, EC 3.5.1.15
   H2O + N-Acyl-L-aspartate <=> L-Aspartate + Carboxylic acid  (cytosol)
   Genes: 81857_._3_._peg_._1169 or 81857_._3_._peg_._1170

2. aminopeptidase, EC 3.4.13.18
   H2O + gly-asp-L <=> Glycine + L-Aspartate  (cytosol)
   Genes: 81857_._3_._peg_._1352 or 81857_._3_._peg_._1563

3. Gly-Phe aminopeptidase, EC 3.4.11.2
   H2O + Gly-Phe <=> Glycine + L-Phenylalanine  (cytosol)
   Genes: 81857_._3_._peg_._1352 or 81857_._3_._peg_._1563

4. aminopeptidase, EC 3.4.13.18
   H2O + L-alanylglycine <=> Glycine + L-Alanine  (cytosol)
   Genes: 81857_._3_._peg_._1352 or 81857_._3_._peg_._1563

5. Gly-Try aminopeptidase, EC 3.4.11.2
   H2O + Gly-Tyr <=> Glycine + L-Tyrosine  (cytosol)
   Genes: 81857_._3_._peg_._1352 or 81857_._3_._peg_._1563

6. aminopeptidase, EC 3.4.13.18
   H2O + Gly-Gln <=> Glycine + L-Glutamine  (cytosol)
   Genes: 81857_._3_._peg_._1352 or 81857_._3_._peg_._1563

7. Gly-Cys aminopeptidase, EC 3.4.11.2
   H2O + Gly-Cys <=> Glycine + L-Cysteine  (cytosol)
   Genes: 81857_._3_._peg_._1352 or 81857_._3_._peg_._1563

8. methionyl aminopeptidase
   H2O + gly-glu-L <=> L-Glutamate + Glycine  (cytosol)
   Genes: 81857_._3_._peg_._1352 or 81857_._3_._peg_._1563

9. 10-Formyltetrahydrofolate:L-glutamate ligase (ADP-forming), EC 6.3.2.12, 6.3.2.17
   ATP + L-Glutamate + 10-Formyltetrahydrofolate => ADP + Phosphate + H+ + 10-Formyl-THF-L-glutamate  (cytosol)
   Genes: 81857_._3_._peg_._232 and 81857_._3_._peg_._232

10. methionyl aminopeptidase
   H2O + ala-L-glu-L <=> L-Glutamate + L-Alanine  (cytosol)
   Genes: 81857_._3_._peg_._1352 or 81857_._3_._peg_._1563

11. 4-Hydroxy-L-glutamate:2-oxoglutarate aminotransferase, EC 2.6.1.23
   2-Oxoglutarate + 4-Hydroxy-L-glutamate <=> L-Glutamate + 4-Hydroxy-2-oxoglutarate  (cytosol)
   Genes: 81857_._3_._peg_._1593

12. ATP:L-glutamate 1-phosphotransferase, EC 2.7.2.13
   ATP + L-Glutamate + H+ <=> ADP + L-Glutamyl 1-phosphate  (cytosol)
   Genes: 81857_._3_._peg_._1516

13. GramPositiveBiomass auto biomass
   41.2914 ATP + 0.00793966 NAD + 0.00793966 NADP + 0.00793966 CoA + 0.00793966 FAD + 0.00793966 Pyridoxal phosphate + 0.00793966 S-Adenosyl-L-methionine + 0.261005 L-Glutamate + 0.00793966 Heme + 0.00793966 Mn2+ + 0.409331 Glycine + 0.00793966 Zn2+ + 0.267561 L-Alanine + 0.0424026 GTP + 0.323695 L-Lysine + 0.148326 L-Aspartate + 0.00793966 GSH + 0.00793966 Sulfate + 0.193398 L-Arginine + 0.0261242 CTP + 0.261005 L-Glutamine + 0.216753 L-Serine + 0.00793966 TPP + 0.00793966 Cu2+ + 0.113498 L-Methionine + 0.0282247 UTP + 0.00793966 Ca2+ + 0.0544956 L-Tryptophan + 0.176189 L-Phenylalanine + 41.257 H+ + 0.11104 L-Tyrosine + 0.056954 L-Cysteine + 0.00793966 Tetrahydrofolate + 0.00793966 Cl- + 0.34746 L-Leucine + 0.0145472 dATP + 0.00793966 Putrescine + 0.0819482 L-Histidine + 0.161028 L-Proline + 0.148326 L-Asparagine + 0.00793966 Co2+ + 0.307716 L-Valine + 0.186842 L-Threonine + 0.00793966 Calomide + 0.00793966 10-Formyltetrahydrofolate + 0.00793966 K+ + 0.00793966 Riboflavin + 0.0123273 dGTP + 0.00793966 Mg + 0.00793966 Spermidine + 0.270429 L-Isoleucine + 0.00793966 5-Methyltetrahydrofolate + 0.0123273 dCTP + 0.0145472 TTP + 0.00793966 Siroheme + 0.00180606 Bactoprenyl diphosphate + 0.00793966 Fe2+ + 0.00793966 fe3 + 0.00180606 tcam + 0.00793966 ACP + 0.00793966 2-Demethylmenaquinone 8 + 0.00793966 Menaquinone 8 + 0.00858713 phosphatidylethanolamine dioctadecanoyl + 0.00858713 Phosphatidylglycerol dioctadecanoyl + 0.00793966 Ubiquinone-8 + 0.00180606 Peptidoglycan polymer (n subunits) + 0.00180606 glycerol teichoic acid (n=45), linked, unsubstituted + 0.00180606 glycerol teichoic acid (n=45), linked, D-ala substituted + 0.00180606 glycerol teichoic acid (n=45), linked, glucose substituted + 0.00858713 Diisoheptadecanoylphosphatidylethanolamine + 0.00858713 Dianteisoheptadecanoylphosphatidylethanolamine + 0.00858713 Diisoheptadecanoylphosphatidylglycerol + 0.00858713 Dianteisoheptadecanoylphosphatidylglycerol + 0.00180606 Stearoyllipoteichoic acid (n=24), linked, unsubstituted + 0.00180606 Isoheptadecanoyllipoteichoic acid (n=24), linked, unsubstituted + 0.00180606 Anteisoheptadecanoyllipoteichoic acid (n=24), linked, unsubstituted + 0.00180606 Stearoyllipoteichoic acid (n=24), linked, glucose substituted + 0.00180606 Isoheptadecanoyllipoteichoic acid (n=24), linked, glucose substituted + 0.00180606 Anteisoheptadecanoyllipoteichoic acid (n=24), linked, glucose substituted + 0.00180606 Stearoyllipoteichoic acid (n=24), linked, N-acetyl-D-glucosamine + 0.00180606 Isoheptadecanoyllipoteichoic acid (n=24), linked, N-acetyl-D-glucosamine + 0.00180606 Anteisoheptadecanoyllipoteichoic acid (n=24), linked, N-acetyl-D-glucosamine + 0.00180606 Stearoyllipoteichoic acid (n=24), linked, D-alanine substituted + 0.00180606 Isoheptadecanoyllipoteichoic acid (n=24), linked, D-alanine substituted + 0.00180606 Anteisoheptadecanoyllipoteichoic acid (n=24), linked, D-alanine substituted + 0.00858713 Stearoylcardiolipin (B. subtilis) + 0.00858713 Isoheptadecanoylcardiolipin (B. subtilis) + 0.00858713 Anteisoheptadecanoylcardiolipin (B. subtilis) + Protein biosynthesis + DNA replication + RNA transcription => 45.354 H2O + 41.257 ADP + 41.2491 Phosphate + 0.184895 PPi + 0.00793966 Dimethylbenzimidazole + 0.00793966 Cobinamide + Biomass + 0.00793966 apo-ACP + 0.00722423 Peptidoglycan polymer (n-1 subunits)  (cytosol)

14. Peptidoglycan subunit synthesis
   Undecaprenyl-diphospho-N-acetylmuramoyl--N-acetylglucosamine-L-ala-D-glu-meso-2-6-diaminopimeloyl-D-ala-D-ala + Peptidoglycan polymer (n-1 subunits) <=> Bactoprenyl diphosphate + Peptidoglycan polymer (n subunits)  (cytosol)
   Genes: 81857_._3_._peg_._2178 or 81857_._3_._peg_._383 or 81857_._3_._peg_._654

15. Teichoic acid (glucose substituted) export, EC 3.6.3.40
   Prenol-45n teichoic acid-glucose substituted + Peptidoglycan polymer (n-1 subunits) => H+ + Undecaprenylphosphate + glycerol teichoic acid (n=45), linked, glucose substituted  (cytosol)

16. Teichoic acid (unsubstituted) export, EC 3.6.3.40
   Prenol-45n teichoic acid + Peptidoglycan polymer (n-1 subunits) => H+ + Undecaprenylphosphate + glycerol teichoic acid (n=45), linked, unsubstituted  (cytosol)

17. Teichoic acid (D-alanine substituted) export, EC 3.6.3.40
   Prenol-45n teichoic acid-alanine substituted + Peptidoglycan polymer (n-1 subunits) => H+ + Undecaprenylphosphate + glycerol teichoic acid (n=45), linked, D-ala substituted  (cytosol)

18. methionyl aminopeptidase
   H2O + ala-L-Thr-L <=> L-Alanine + L-Threonine  (cytosol)
   Genes: 81857_._3_._peg_._1352 or 81857_._3_._peg_._1563

19. aminopeptidase, EC 3.4.13.18
   H2O + Ala-Gln <=> L-Alanine + L-Glutamine  (cytosol)
   Genes: 81857_._3_._peg_._1352 or 81857_._3_._peg_._1563

20. aminopeptidase, EC 3.4.13.18
   H2O + ala-L-asp-L <=> L-Alanine + L-Aspartate  (cytosol)
   Genes: 81857_._3_._peg_._1352 or 81857_._3_._peg_._1563

21. aminopeptidase, EC 3.4.13.18
   H2O + Ala-His <=> L-Alanine + L-Histidine  (cytosol)
   Genes: 81857_._3_._peg_._1352 or 81857_._3_._peg_._1563

22. methionyl aminopeptidase
   H2O + H+ + met-L-ala-L <=> L-Alanine + L-Methionine  (cytosol)
   Genes: 81857_._3_._peg_._1352 or 81857_._3_._peg_._1563

23. aminopeptidase, EC 3.4.13.18
   H2O + Gly-Met <=> Glycine + L-Methionine  (cytosol)
   Genes: 81857_._3_._peg_._1352 or 81857_._3_._peg_._1563

24. Gly-Leu aminopeptidase, EC 3.4.11.2
   H2O + Gly-Leu <=> Glycine + L-Leucine  (cytosol)
   Genes: 81857_._3_._peg_._1352 or 81857_._3_._peg_._1563

25. Glycodeoxycholate amidohydrolase, EC 3.5.1.24
   H2O + Glycodeoxycholate <=> Glycine + Deoxycholate  (cytosol)
   Genes: 81857_._3_._peg_._426 or 81857_._3_._peg_._686

26. methionyl aminopeptidase
   H2O + gly-asn-L <=> Glycine + L-Asparagine  (cytosol)
   Genes: 81857_._3_._peg_._1352 or 81857_._3_._peg_._1563

27. Taurodeoxycholate amidohydrolase, EC 3.5.1.24
   H2O + Taurodeoxycholate <=> Taurine + Deoxycholate  (cytosol)
   Genes: 81857_._3_._peg_._426 or 81857_._3_._peg_._686

28. thiazole phosphate synthesis
   ATP + L-Tyrosine + L-Cysteine + 1-deoxy-D-xylulose5-phosphate => H2O + CO2 + PPi + AMP + L-Alanine + 2 H+ + 4-Methyl-5--2-phosphoethyl-thiazole + 4-Hydroxy-benzylalcohol  (cytosol)
   Genes: 81857_._3_._peg_._266

29. O-Acylcarnitine acylhydrolase, EC 3.1.1.28
   H2O + O-Acylcarnitine <=> Carboxylic acid + H+ + Carnitine  (cytosol)
   Genes: 81857_._3_._peg_._1458

30. rxn07056, EC 3.5.1.1, 3.5.1.12, 3.5.1.19
   H2O + Amide <=> NH3 + Carboxylic acid  (cytosol)
   Genes: 81857_._3_._peg_._1565

31. palmitoyl-lipoteichoic acid synthesis (n=24), linked, glucose substituted, EC 2.4.1.52
   24 UDP-glucose + Palmitoyllipoteichoic acid (n=24), linked, unsubstituted <=> 24 UDP + Palmitoyllipoteichoic acid (n=24), linked, glucose substituted  (cytosol)
   Genes: 81857_._3_._peg_._1051 or 81857_._3_._peg_._1052 or 81857_._3_._peg_._713

32. FACOAL160(ISO), EC 6.2.1.3
   ATP + CoA + fa6 => PPi + AMP + fa6coa  (cytosol)
   Genes: 81857_._3_._peg_._854

33. DNA replication
   => DNA replication  (cytosol)
   Genes: (81857_._3_._peg_._101 or 81857_._3_._peg_._824) and (81857_._3_._peg_._1531 or 81857_._3_._peg_._2117) and 81857_._3_._peg_._2123 and 81857_._3_._peg_._290 and 81857_._3_._peg_._317 and 81857_._3_._peg_._323 and 81857_._3_._peg_._324 and 81857_._3_._peg_._334 and 81857_._3_._peg_._347 and 81857_._3_._peg_._354 and 81857_._3_._peg_._355 and 81857_._3_._peg_._523 and 81857_._3_._peg_._543 and 81857_._3_._peg_._634 and 81857_._3_._peg_._680 and 81857_._3_._peg_._816 and 81857_._3_._peg_._817 and 81857_._3_._peg_._821 and 81857_._3_._peg_._822

34. ATP:guanidinoethyyl-methyl-phosphate phosphotransferase, EC 2.7.3.7
   ATP + Guanidinoethyl methyl phosphate <=> ADP + H+ + N'-Phosphoguanidinoethyl methyl phosphate  (cytosol)
   Genes: 81857_._3_._peg_._1787

35. ATP:D-ribose-5-phosphate 1-phosphotransferase, EC 2.7.1.18
   ATP + H+ + ribose-5-phosphate <=> ADP + Ribose 1,5-bisphosphate  (cytosol)
   Genes: 81857_._3_._peg_._190

36. isopentadecanoyl-lipoteichoic acid synthesis (n=24), linked, glucose substituted, EC 2.4.1.52
   24 UDP-glucose + Isopentadecanoyllipoteichoic acid (n=24), linked, unsubstituted <=> 24 UDP + Isopentadecanoyllipoteichoic acid (n=24), linked, glucose substituted  (cytosol)
   Genes: 81857_._3_._peg_._1051 or 81857_._3_._peg_._1052 or 81857_._3_._peg_._713

37. isohexadecanoyl-phosphatidate cytidylyltransferase, EC 2.7.7.41
   CTP + 1,2-diisohexadecanoyl-sn-glycerol 3-phosphate <=> PPi + H+ + CDP-1,2-diisohexadecanoylglycerol  (cytosol)
   Genes: 81857_._3_._peg_._501

38. isohexadecanoyl-CDPdiacylglycerol:sn-glycerol-3-phosphate 3-phosphatidyltransferase, EC 2.7.8.5
   Glycerol-3-phosphate + CDP-1,2-diisohexadecanoylglycerol <=> CMP + Diisohexadecanoylphosphatidylglycerophosphate  (cytosol)
   Genes: 81857_._3_._peg_._1473

39. rxn03463, EC 2.4.99.8
   CMP-N-acetylneuraminate + GT1a <=> CMP + H+ + GQ1  (cytosol)
   Genes: 81857_._3_._peg_._551

40. Lactose galactohydrolase, EC 3.2.1.108, 3.2.1.23
   H2O + LACT <=> D-Glucose + Galactose  (cytosol)
   Genes: 81857_._3_._peg_._2066 or 81857_._3_._peg_._2066

41. Maltodextrin glucosidase (maltopentaose)
   H2O + Maltopentaose <=> D-Glucose + Maltotetraose  (cytosol)
   Genes: 81857_._3_._peg_._1067 or 81857_._3_._peg_._1069

42. Maltodextrin glucosidase (maltohexaose)
   H2O + Maltohexaose <=> D-Glucose + Maltopentaose  (cytosol)
   Genes: 81857_._3_._peg_._1067 or 81857_._3_._peg_._1069

43. Maltodextrin glucosidase (maltotetraose)
   H2O + Maltotetraose <=> D-Glucose + Amylotriose  (cytosol)
   Genes: 81857_._3_._peg_._1067 or 81857_._3_._peg_._1069

44. D-glucose aldose-ketose-isomerase, EC 5.3.1.5
   D-Glucose <=> D-Fructose  (cytosol)
   Genes: 81857_._3_._peg_._151

45. ATP:D-fructose 6-phosphotransferase, EC 2.7.1.1, 2.7.1.4
   ATP + D-Fructose <=> ADP + H+ + D-fructose-6-phosphate  (cytosol)
   Genes: 81857_._3_._peg_._836

46. ITP:D-fructose-6-phosphate 1-phosphotransferase, EC 2.7.1.11
   ITP + D-fructose-6-phosphate <=> H+ + IDP + D-fructose-1,6-bisphosphate  (cytosol)
   Genes: 81857_._3_._peg_._1141

47. UTP:D-fructose-6-phosphate 1-phosphotransferase, EC 2.7.1.11
   UTP + D-fructose-6-phosphate <=> UDP + H+ + D-fructose-1,6-bisphosphate  (cytosol)
   Genes: 81857_._3_._peg_._1141

48. ADP:D-fructose-6-phosphate 1-phosphotransferase, EC 2.7.1.146
   ADP + D-fructose-6-phosphate <=> AMP + 2 H+ + D-fructose-1,6-bisphosphate  (cytosol)
   Genes: 81857_._3_._peg_._1120

49. CTP:D-fructose-6-phosphate 1-phosphotransferase, EC 2.7.1.11
   CTP + D-fructose-6-phosphate <=> H+ + CDP + D-fructose-1,6-bisphosphate  (cytosol)
   Genes: 81857_._3_._peg_._1141

50. D-mannose-6-phosphate aldose-ketose-isomerase, EC 5.3.1.8
   D-mannose-6-phosphate <=> D-fructose-6-phosphate  (cytosol)
   Genes: 81857_._3_._peg_._1349 or 81857_._3_._peg_._1856

51. D-glucose-6-phosphate aldose-ketose-isomerase, EC 5.3.1.9
   D-glucose-6-phosphate <=> D-fructose-6-phosphate  (cytosol)
   Genes: 81857_._3_._peg_._151

52. Maltodextrin glucosidase (maltoheptaose)
   H2O + Maltoheptaose <=> D-Glucose + Maltohexaose  (cytosol)
   Genes: 81857_._3_._peg_._1067 or 81857_._3_._peg_._1069

53. Gal-beta1->3GalNAc-beta1->4Gal-beta1->4Glc-beta1->1'Cer galactohydrolase, EC 3.2.1.23
   H2O + GA1 <=> Galactose + GA2  (cytosol)
   Genes: 81857_._3_._peg_._2066

54. ATP:nucleoside-phosphate phosphotransferase, EC 2.7.4.4
   ATP + Nucleoside phosphate <=> ADP + NDP  (cytosol)
   Genes: 81857_._3_._peg_._545

55. myristoyl-lipoteichoic acid synthesis (n=24), unlinked, D-alanine substituted
   24 ATP + 24 D-Alanine + Myristoyllipoteichoic acid (n=24), linked, unsubstituted => 24 PPi + 24 AMP + 50 H+ + Myristoyllipoteichoic acid (n=24), linked, D-alanine substituted  (cytosol)
   Genes: 81857_._3_._peg_._2166

56. CDP-diacylglycerol synthetase (n-C14:1), EC 2.7.7.41
   CTP + 1,2-ditetradec-7-enoyl-sn-glycerol 3-phosphate <=> PPi + H+ + CDP-1,2-ditetradec-7-enoylglycerol  (cytosol)
   Genes: 81857_._3_._peg_._501

57. Phosphatidylglycerol synthase (n-C14:1), EC 2.7.8.5
   Glycerol-3-phosphate + CDP-1,2-ditetradec-7-enoylglycerol <=> CMP + Phosphatidylglycerophosphate ditetradec-7-enoyl  (cytosol)
   Genes: 81857_._3_._peg_._1473

58. Glycerophosphodiester phosphodiesterase (Glycerophosphoglycerol), EC 3.1.4.46
   H2O + Glycerophosphoglycerol <=> H+ + Glycerol-3-phosphate + Glycerol  (cytosol)
   Genes: 81857_._3_._peg_._2183 or 81857_._3_._peg_._689

59. isopentadecanoyl-CDPdiacylglycerol:sn-glycerol-3-phosphate 3-phosphatidyltransferase, EC 2.7.8.5
   Glycerol-3-phosphate + CDP-1,2-diisopentadecanoylglycerol <=> CMP + Diisopentadecanoylphosphatidylglycerophosphate  (cytosol)
   Genes: 81857_._3_._peg_._1473

60. anteisopentadecanoyl-CDPdiacylglycerol:sn-glycerol-3-phosphate 3-phosphatidyltransferase, EC 2.7.8.5
   Glycerol-3-phosphate + CDP-1,2-dianteisopentadecanoylglycerol <=> CMP + Dianteisopentadecanoylphosphatidylglycerophosphate  (cytosol)
   Genes: 81857_._3_._peg_._1473

61. Phosphatidylglycerol synthase (n-C16:0), EC 2.7.8.5
   Glycerol-3-phosphate + CDP-1,2-dihexadecanoylglycerol <=> CMP + Phosphatidylglycerophosphate dihexadecanoyl  (cytosol)
   Genes: 81857_._3_._peg_._1473

62. Phosphatidylglycerol synthase (n-C18:1), EC 2.7.8.5
   Glycerol-3-phosphate + CDP-1,2-dioctadec-11-enoylglycerol <=> CMP + Phosphatidylglycerophosphate dioctadec-11-enoyl  (cytosol)
   Genes: 81857_._3_._peg_._1473

63. Phosphatidylglycerol synthase (n-C18:0), EC 2.7.8.5
   Glycerol-3-phosphate + CDP-1,2-dioctadecanoylglycerol <=> CMP + Phosphatidylglycerophosphate dioctadecanoyl  (cytosol)
   Genes: 81857_._3_._peg_._1473

64. anteisoheptadecanoyl-CDPdiacylglycerol:sn-glycerol-3-phosphate 3-phosphatidyltransferase, EC 2.7.8.5
   Glycerol-3-phosphate + CDP-1,2-dianteisoheptadecanoylglycerol <=> CMP + Dianteisoheptadecanoylphosphatidylglycerophosphate  (cytosol)
   Genes: 81857_._3_._peg_._1473

65. anteisoheptadecanoyl-Phosphatidylglycerophosphate phosphohydrolase, EC 3.1.3.27
   H2O + Dianteisoheptadecanoylphosphatidylglycerophosphate => Phosphate + H+ + Dianteisoheptadecanoylphosphatidylglycerol  (cytosol)

66. anteisoheptadecanoyl-cardiolipin synthase
   2 Dianteisoheptadecanoylphosphatidylglycerol => Glycerol + Anteisoheptadecanoylcardiolipin (B. subtilis)  (cytosol)

67. Phosphatidylglycerol synthase (n-C14:0), EC 2.7.8.5
   Glycerol-3-phosphate + CDP-1,2-ditetradecanoylglycerol <=> CMP + Phosphatidylglycerophosphate ditetradecanoyl  (cytosol)
   Genes: 81857_._3_._peg_._1473

68. isoheptadecanoyl-CDPdiacylglycerol:sn-glycerol-3-phosphate 3-phosphatidyltransferase, EC 2.7.8.5
   Glycerol-3-phosphate + CDP-1,2-diisoheptadecanoylglycerol <=> CMP + Diisoheptadecanoylphosphatidylglycerophosphate  (cytosol)
   Genes: 81857_._3_._peg_._1473

69. isoheptadecanoyl-Phosphatidylglycerophosphate phosphohydrolase, EC 3.1.3.27
   H2O + Diisoheptadecanoylphosphatidylglycerophosphate => Phosphate + H+ + Diisoheptadecanoylphosphatidylglycerol  (cytosol)

70. isoheptadecanoyl-cardiolipin synthase
   2 Diisoheptadecanoylphosphatidylglycerol => Glycerol + Isoheptadecanoylcardiolipin (B. subtilis)  (cytosol)

71. isotetradecanoyl-CDPdiacylglycerol:sn-glycerol-3-phosphate 3-phosphatidyltransferase, EC 2.7.8.5
   Glycerol-3-phosphate + CDP-1,2-diisotetradecanoylglycerol <=> CMP + Diisotetradecanoylphosphatidylglycerophosphate  (cytosol)
   Genes: 81857_._3_._peg_._1473

72. Phosphatidylglycerol synthase (n-C12:0), EC 2.7.8.5
   Glycerol-3-phosphate + CDP-1,2-didodecanoylglycerol <=> CMP + Phosphatidylglycerophosphate didodecanoyl  (cytosol)
   Genes: 81857_._3_._peg_._1473

73. Phosphatidylglycerol synthase (n-C16:1), EC 2.7.8.5
   Glycerol-3-phosphate + CDP-1,2-dihexadec-9-enoylglycerol <=> CMP + Phosphatidylglycerophosphate dihexadec-9-enoyl  (cytosol)
   Genes: 81857_._3_._peg_._1473

74. Lysophospholipase L2 (2-acylglycerophosphotidate, n-C18:0), EC 3.1.1.5
   2 H+ + Glycerol-3-phosphate + ocdca => H2O + 2-octadecanoyl-sn-glycerol 3-phosphate  (cytosol)

75. Phospholipase A1 (phosphatidate, n-C18:0) (periplasm), EC 3.1.1.32
   H+ + ocdca + 2-octadecanoyl-sn-glycerol 3-phosphate => H2O + 1,2-dioctadecanoyl-sn-glycerol 3-phosphate  (cytosol)

76. CDP-diacylglycerol synthetase (n-C18:0), EC 2.7.7.41
   CTP + 1,2-dioctadecanoyl-sn-glycerol 3-phosphate <=> PPi + H+ + CDP-1,2-dioctadecanoylglycerol  (cytosol)
   Genes: 81857_._3_._peg_._501

77. diacylglycerol kinase (n-C18:0), EC 2.7.1.107
   ADP + 1,2-dioctadecanoyl-sn-glycerol 3-phosphate => ATP + 1,2-Diacyl-sn-glycerol dioctadecanoyl  (cytosol)

78. stearoyl-UDP-glucosyltransferase (monoglucosyl)
   UDP-glucose + 1,2-Diacyl-sn-glycerol dioctadecanoyl => UDP + Monoglucosyl-1,2 distearoylglycerol  (cytosol)

79. stearoyl-UDP-glucosyltransferase (diglucosyl)
   UDP-glucose + Monoglucosyl-1,2 distearoylglycerol => UDP + Diglucosyl-1,2 distearoylglycerol  (cytosol)

80. stearoyl-lipoteichoic acid synthesis (n=24), linked, unsubstituted, EC 2.7.8.12
   24 CDPglycerol + Diglucosyl-1,2 distearoylglycerol => 24 CMP + 24 H+ + Stearoyllipoteichoic acid (n=24), linked, unsubstituted  (cytosol)

81. stearoyl-lipoteichoic acid synthesis (n=24), linked, glucose substituted, EC 2.4.1.52
   24 UDP-glucose + Stearoyllipoteichoic acid (n=24), linked, unsubstituted <=> 24 UDP + Stearoyllipoteichoic acid (n=24), linked, glucose substituted  (cytosol)
   Genes: 81857_._3_._peg_._1051 or 81857_._3_._peg_._1052 or 81857_._3_._peg_._713

82. stearoyl-lipoteichoic acid synthesis (n=24), unlinked, D-alanine substituted
   24 ATP + 24 D-Alanine + Stearoyllipoteichoic acid (n=24), linked, unsubstituted => 24 PPi + 24 AMP + 48 H+ + Stearoyllipoteichoic acid (n=24), linked, D-alanine substituted  (cytosol)
   Genes: 81857_._3_._peg_._2166

83. stearoyl-lipoteichoic acid synthesis (n=24), linked, N-acetylglucosamine substituted, EC 2.7.8.-
   24 UDP-N-acetylglucosamine + Stearoyllipoteichoic acid (n=24), linked, unsubstituted => 24 UDP + Stearoyllipoteichoic acid (n=24), linked, N-acetyl-D-glucosamine  (cytosol)

84. isoheptadecanoyl-glycerol-3-phosphate O-acyltransferase, EC 2.3.1.15
   Glycerol-3-phosphate + fa11coa => CoA + 1-isoheptadecanoyl-sn-glycerol 3-phosphate  (cytosol)

85. isoheptadecanoyl-1-acylglycerol-3-phosphate O-acyltransferase, EC 2.3.1.51
   fa11coa + 1-isoheptadecanoyl-sn-glycerol 3-phosphate => CoA + H+ + 1,2-diisoheptadecanoyl-sn-glycerol 3-phosphate  (cytosol)

86. isoheptadecanoyl-phosphatidate cytidylyltransferase, EC 2.7.7.41
   CTP + 1,2-diisoheptadecanoyl-sn-glycerol 3-phosphate <=> PPi + H+ + CDP-1,2-diisoheptadecanoylglycerol  (cytosol)
   Genes: 81857_._3_._peg_._501

87. isoheptadecanoyl-CDPdiacylglycerol-serine O-phosphatidyltransferase, EC 2.7.8.8
   L-Serine + CDP-1,2-diisoheptadecanoylglycerol => CMP + 2 H+ + Diisoheptadecanoylphosphatidylserine  (cytosol)

88. isoheptadecanoyl-phosphatidylserine decarboxylase, EC 4.1.1.65
   2 H+ + Diisoheptadecanoylphosphatidylserine => CO2 + Diisoheptadecanoylphosphatidylethanolamine  (cytosol)

89. isoheptadecanoyl-Diacylglycerol kinase, EC 2.7.1.107
   ADP + 1,2-diisoheptadecanoyl-sn-glycerol 3-phosphate => ATP + 1,2-Diisoheptadecanoyl-sn-glycerol  (cytosol)

90. isoheptadecanoyl-UDP-glucosyltransferase (monoglucosyl)
   UDP-glucose + 1,2-Diisoheptadecanoyl-sn-glycerol => UDP + Monoglucosyl-1,2 diisoheptadecanoylglycerol  (cytosol)

91. isoheptadecanoyl-UDP-glucosyltransferase (diglucosyl)
   UDP-glucose + Monoglucosyl-1,2 diisoheptadecanoylglycerol => UDP + Diglucosyl-1,2 diisoheptadecanoylglycerol  (cytosol)

92. isoheptadecanoyl-lipoteichoic acid synthesis (n=24), linked, unsubstituted, EC 2.7.8.12
   24 CDPglycerol + Diglucosyl-1,2 diisoheptadecanoylglycerol => 24 CMP + 24 H+ + Isoheptadecanoyllipoteichoic acid (n=24), linked, unsubstituted  (cytosol)

93. isoheptadecanoyl-lipoteichoic acid synthesis (n=24), linked, glucose substituted, EC 2.4.1.52
   24 UDP-glucose + Isoheptadecanoyllipoteichoic acid (n=24), linked, unsubstituted <=> 24 UDP + Isoheptadecanoyllipoteichoic acid (n=24), linked, glucose substituted  (cytosol)
   Genes: 81857_._3_._peg_._1051 or 81857_._3_._peg_._1052 or 81857_._3_._peg_._713

94. isoheptadecanoyl-lipoteichoic acid synthesis (n=24), unlinked, D-alanine substituted
   24 ATP + 24 D-Alanine + Isoheptadecanoyllipoteichoic acid (n=24), linked, unsubstituted => 24 PPi + 24 AMP + 48 H+ + Isoheptadecanoyllipoteichoic acid (n=24), linked, D-alanine substituted  (cytosol)
   Genes: 81857_._3_._peg_._2166

95. isoheptadecanoyl-lipoteichoic acid synthesis (n=24), linked, N-acetylglucosamine substituted, EC 2.7.8.-
   24 UDP-N-acetylglucosamine + Isoheptadecanoyllipoteichoic acid (n=24), linked, unsubstituted => 24 UDP + Isoheptadecanoyllipoteichoic acid (n=24), linked, N-acetyl-D-glucosamine  (cytosol)

96. anteisoheptadecanoyl-glycerol-3-phosphate O-acyltransferase, EC 2.3.1.15
   Glycerol-3-phosphate + fa12coa => CoA + 1-anteisoheptadecanoyl-sn-glycerol 3-phosphate  (cytosol)

97. anteisoheptadecanoyl-1-acylglycerol-3-phosphate O-acyltransferase, EC 2.3.1.51
   fa12coa + 1-anteisoheptadecanoyl-sn-glycerol 3-phosphate => CoA + H+ + 1,2-dianteisoheptadecanoyl-sn-glycerol 3-phosphate  (cytosol)

98. anteisoheptadecanoyl-phosphatidate cytidylyltransferase, EC 2.7.7.41
   CTP + 1,2-dianteisoheptadecanoyl-sn-glycerol 3-phosphate <=> PPi + H+ + CDP-1,2-dianteisoheptadecanoylglycerol  (cytosol)
   Genes: 81857_._3_._peg_._501

99. anteisoheptadecanoyl-CDPdiacylglycerol-serine O-phosphatidyltransferase, EC 2.7.8.8
   L-Serine + CDP-1,2-dianteisoheptadecanoylglycerol => CMP + 2 H+ + Dianteisoheptadecanoylphosphatidylserine  (cytosol)

100. anteisoheptadecanoyl-phosphatidylserine decarboxylase, EC 4.1.1.65
   2 H+ + Dianteisoheptadecanoylphosphatidylserine => CO2 + Dianteisoheptadecanoylphosphatidylethanolamine  (cytosol)

101. anteisoheptadecanoyl-Diacylglycerol kinase, EC 2.7.1.107
   ADP + 1,2-dianteisoheptadecanoyl-sn-glycerol 3-phosphate => ATP + 1,2-Dianteisoheptadecanoyl-sn-glycerol  (cytosol)

102. anteisoheptadecanoyl-UDP-glucosyltransferase (monoglucosyl)
   UDP-glucose + 1,2-Dianteisoheptadecanoyl-sn-glycerol => UDP + Monoglucosyl-1,2 dianteisoheptadecanoylglycerol  (cytosol)

103. anteisoheptadecanoyl-UDP-glucosyltransferase (diglucosyl)
   UDP-glucose + Monoglucosyl-1,2 dianteisoheptadecanoylglycerol => UDP + Diglucosyl-1,2 dianteisoheptadecanoylglycerol  (cytosol)

104. anteisoheptadecanoyl-lipoteichoic acid synthesis (n=24), linked, unsubstituted, EC 2.7.8.12
   24 CDPglycerol + Diglucosyl-1,2 dianteisoheptadecanoylglycerol => 24 CMP + 24 H+ + Anteisoheptadecanoyllipoteichoic acid (n=24), linked, unsubstituted  (cytosol)

105. anteisoheptadecanoyl-lipoteichoic acid synthesis (n=24), linked, glucose substituted, EC 2.4.1.52
   24 UDP-glucose + Anteisoheptadecanoyllipoteichoic acid (n=24), linked, unsubstituted <=> 24 UDP + Anteisoheptadecanoyllipoteichoic acid (n=24), linked, glucose substituted  (cytosol)
   Genes: 81857_._3_._peg_._1051 or 81857_._3_._peg_._1052 or 81857_._3_._peg_._713

106. anteisoheptadecanoyl-lipoteichoic acid synthesis (n=24), unlinked, D-alanine substituted
   24 ATP + 24 D-Alanine + Anteisoheptadecanoyllipoteichoic acid (n=24), linked, unsubstituted => 24 PPi + 24 AMP + 48 H+ + Anteisoheptadecanoyllipoteichoic acid (n=24), linked, D-alanine substituted  (cytosol)
   Genes: 81857_._3_._peg_._2166

107. anteisoheptadecanoyl-lipoteichoic acid synthesis (n=24), linked, N-acetylglucosamine substituted, EC 2.7.8.-
   24 UDP-N-acetylglucosamine + Anteisoheptadecanoyllipoteichoic acid (n=24), linked, unsubstituted => 24 UDP + Anteisoheptadecanoyllipoteichoic acid (n=24), linked, N-acetyl-D-glucosamine  (cytosol)

108. quinone reductase, EC 1.6.5.2, 1.6.5.3
   NADH + H+ + 2-Demethylmenaquinone 8 <=> NAD + 2-Demethylmenaquinol 8  (cytosol)
   Genes: 81857_._3_._peg_._1209

109. rxn03185, EC 2.4.99.8
   CMP-N-acetylneuraminate + GD1a <=> CMP + H+ + GT1b  (cytosol)
   Genes: 81857_._3_._peg_._551

110. ATP:sedoheptulose 1-phosphotransferase, EC 2.7.1.3
   ATP + Volemulose <=> ADP + Sedoheptulose 1-phosphate  (cytosol)
   Genes: 81857_._3_._peg_._1670

111. reduced-riboflavin:NAD+ oxidoreductase, EC 1.5.1.30, 1.5.1.41
   NADH + 2 H+ + Riboflavin <=> NAD + Reduced riboflavin  (cytosol)
   Genes: 81857_._3_._peg_._554

112. 2-Acetolactate carboxy-lyase, EC 4.1.1.5
   H+ + ALCTT => CO2 + ACTN  (cytosol)
   Genes: 81857_._3_._peg_._1635

113. NAD kinase (dTTP), EC 2.7.1.23
   NAD + TTP <=> NADP + H+ + dTDP  (cytosol)
   Genes: 81857_._3_._peg_._1453

114. methionyl aminopeptidase
   H2O + gly-pro-L => Glycine + L-Proline  (cytosol)
   Genes: 81857_._3_._peg_._1352 or 81857_._3_._peg_._1563

115. FACOAL150(anteiso), EC 6.2.1.3
   ATP + CoA + fa4 => PPi + AMP + fa4coa  (cytosol)
   Genes: 81857_._3_._peg_._854

116. isotetradecanoyl-phosphatidate cytidylyltransferase, EC 2.7.7.41
   CTP + 1,2-diisotetradecanoyl-sn-glycerol 3-phosphate <=> PPi + H+ + CDP-1,2-diisotetradecanoylglycerol  (cytosol)
   Genes: 81857_._3_._peg_._501